One subsystem of iCN718 strain model 470.1405, a genome-scale metabolic model of Acinetobacter baumannii strain 470.1405: 13 reactions and 15 genes.

1. HCO3 equilibration reaction, EC 4.2.1.1
   CO2 + H2O -> H+ + Bicarbonate  (cytosol)
   Genes: ABAYE0262 or ABAYE2809

2. Nitrate reductase (Menaquinol-8)
   2 H+ [cytosol] + Menaquinol 8 [cytosol] + Nitrate [cytosol] -> H2O [cytosol] + 2 H+ [extracellular space] + Menaquinone 8 [cytosol] + Nitrite [cytosol]
   Genes: ABAYE1546

3. Nitrite Reductase (NADH), EC 1.7.1.15, 1.7.1.4
   5 H+ + 3 NADH + Nitrite -> 2 H2O + 3 NAD+ + Ammonium  (cytosol)
   Genes: ABAYE1544

4. Nitrite Reductase (NADPH), EC 1.7.1.4
   5 H+ + 3 NADPH + Nitrite -> 2 H2O + 3 NADP+ + Ammonium  (cytosol)
   Genes: ABAYE1544

5. 2-nitropropane dioxygenase, EC 1.13.11.32, 1.13.12.16
   2 2-Nitropropane + O2 <-> 2 Acetone + 2 H+ + 2 Nitrite  (cytosol)
   Genes: ABAYE0966 or ABAYE2310

6. L-aspartase, EC 4.3.1.1
   L-Aspartate <-> Fumarate + Ammonium  (cytosol)
   Genes: aspA

7. D-Amino acid dehydrogenase, EC 1.4.99.1
   D-Alanine + FAD + H2O <-> FADH2 + Ammonium + Pyruvate  (cytosol)
   Genes: ABAYE1567 or ABAYE3774

8. ANDO1
   Anthranilate + NADH + O2 -> Catechol + CO2 + NAD+ + Ammonia  (cytosol)
   Genes: ABAYE1896 and ABAYE1897

9. ANDO2
   Anthranilate + NADPH + O2 -> Catechol + CO2 + NADP+ + Ammonia  (cytosol)
   Genes: ABAYE1896 and ABAYE1897

10. Glutamate synthase (NADPH), EC 1.4.1.13
   2-Oxoglutarate + L-Glutamine + H+ + NADPH <-> 2 L-Glutamate + NADP+  (cytosol)
   Genes: ABAYE0298 and ABAYE0299

11. Glutamate synthase  NADH2, EC 1.4.1.14
   2-Oxoglutarate + L-Glutamine + H+ + NADH <-> 2 L-Glutamate + NAD+  (cytosol)
   Genes: ABAYE0298 and ABAYE0299

12. Glutamate dehydrogenase (NAD), EC 1.4.1.2, 1.4.1.3, 1.4.1.4
   L-Glutamate + H2O + NAD+ <-> 2-Oxoglutarate + 2 H+ + NADH + Ammonia  (cytosol)
   Genes: ABAYE0351 or ABAYE2764

13. Glutamate dehydrogenase (NADP), EC 1.4.1.13, 1.4.1.3, 1.4.1.4
   L-Glutamate + H2O + NADP+ <-> 2-Oxoglutarate + H+ + NADPH + Ammonium  (cytosol)
   Genes: ABAYE0351 or ABAYE2764

Subsystem: Nitrogen metabolism